Path2Models BMID000000140993: Glycolysis / Gluconeogenesis
Organism: Planctomyces brasiliensis (strain ATCC 49424 / DSM 5305 / JCM 21570 / NBRC 103401 / IFAM 1448)
40 reactions and 56 genes.
The model assigns no subsystems; reactions are grouped by the KEGG pathway of their KEGG reaction, so a group may be only a fragment of its pathway. Arrows are two-way because the pipeline did not curate directions.

reaction | equation | compartment | EC | gene rule | PMID
MNXR2184_i: D-fructose-1,6-bisphosphate D-glyceraldehyde-3-phosphate-lyase (glycerone-phosphate-forming) | D-fructofuranose 1,6-bisphosphate(4-) ⇌ D-glyceraldehyde 3-phosphate + glycerone phosphate | intracellular | 4.1.2.13 | Plabr_0180 or MetaCyc_GH5Q_183_MONOMER | -
MNXR2549_i: D-glyceraldehyde-3-phosphate:NAD+ oxidoreductase (phosphorylating) | H(+) + NADH(2-) + 3-phosphonato-D-glyceroyl phosphate(4-) ⇌ D-glyceraldehyde 3-phosphate + NAD(+) + phosphate | intracellular | 1.2.1.12, 1.2.1.13, 1.2.1.59 | Plabr_1782 or MetaCyc_GH5Q_1806_MONOMER | -
MNXR5115_i: D-glyceraldehyde-3-phosphate aldose-ketose-isomerase | glycerone phosphate ⇌ D-glyceraldehyde 3-phosphate | intracellular | 5.3.1.1 | Plabr_4356 or MetaCyc_GH5Q_4401_MONOMER | -
MNXR2550_i: D-glyceraldehyde-3-phosphate:NADP+ oxidoreductase (phosphorylating) | H(+) + 3-phosphonato-D-glyceroyl phosphate(4-) + NADPH ⇌ NADP(+) + D-glyceraldehyde 3-phosphate + phosphate | intracellular | 1.2.1.13, 1.2.1.59 | Plabr_1782 | -
MNXR649_i: Ethanol:NADP+ oxidoreductase | H(+) + NADPH + acetaldehyde ⇌ ethanol + NADP(+) | intracellular | 1.1.1.1, 1.1.1.184, 1.1.1.191, 1.1.1.2, 1.1.1.21, 1.1.1.215, 1.1.1.263, 1.1.1.265, 1.1.1.283, 1.1.1.71, 1.1.1.72, 1.1.1.79, 1.1.1.91 | Plabr_2036 | -
MNXR648_i: ethanol:NAD+ oxidoreductase | H(+) + NADH(2-) + acetaldehyde ⇌ ethanol + NAD(+) | intracellular | 1.1.1.1, 1.1.1.6, 1.1.1.71, 1.1.1.78 | Plabr_2036 or MetaCyc_GH5Q_4123_MONOMER or MetaCyc_GH5Q_2380_MONOMER | -
MNXR59803_i: ethanol:cytochrome c oxidoreductase | 2 H(+) + 2 ferrocytochrome c + acetaldehyde ⇌ 2 ferricytochrome c + ethanol | intracellular | 1.1.2.8 | Plabr_2036 | -
MNXR61040_i: ethanol:cytochrome c oxidoreductase | 2 H(+) + 2 a reduced cytochrome cL + acetaldehyde ⇌ ethanol + 2 Cytochrome cL | intracellular | 1.1.2.7 | Plabr_2036 | -
MNXR60456_i: enzyme N6-(dihydrolipoyl)lysine:NAD+ oxidoreductase | H(+) + NADH(2-) + Enzyme N6-(lipoyl)lysine ⇌ dihydrolipoylprotein + NAD(+) | intracellular | 1.8.1.4 | Plabr_0429 or Plabr_4534 or Plabr_0430 or Plabr_0782 or Plabr_2852 or Plabr_2853 or Plabr_4532 or Plabr_4533 | -
MNXR15075_i: acetyl-CoA:enzyme N6-(dihydrolipoyl)lysine S-acetyltransferase | dihydrolipoylprotein + acetyl-CoA(4-) ⇌ CoA + [Dihydrolipoyllysine-residue acetyltransferase] S-acetyldihydrolipoyllysine | intracellular | 2.3.1.12 | Plabr_4533 or Plabr_0429 or Plabr_4532 or Plabr_4534 | -
MNXR59470_i: R03270 | H(+) + [Dihydrolipoyllysine-residue acetyltransferase] S-acetyldihydrolipoyllysine + Thiamine diphosphate ⇌ 2-Hydroxyethyl-ThPP + Enzyme N6-(lipoyl)lysine | intracellular | 1.2.4.1 | Plabr_4532 or Plabr_0429 or Plabr_4533 or Plabr_4534 | -
MNXR59103_i: pyruvate:thiamin diphosphate acetaldehydetransferase (decarboxylating) | H(+) + H(+) + pyruvate + Thiamine diphosphate ⇌ CO(2) + 2-Hydroxyethyl-ThPP | intracellular | 1.2.4.1, 2.2.1.6, 4.1.1.1 | Plabr_4532 or Plabr_2340 or Plabr_3489 or Plabr_0429 or Plabr_4533 or Plabr_4534 or MetaCyc_GH5Q_4584_MONOMER | -
MNXR4383_i: ATP:oxaloacetate carboxy-lyase (transphosphorylating;phosphoenolpyruvate-forming) | CO(2) + ADP + phosphoenolpyruvate ⇌ ATP + oxaloacetate | intracellular | 4.1.1.49 | Plabr_1936 or MetaCyc_GH5Q_1961_MONOMER | -
MNXR55831_i: GTP:oxaloacetate carboxy-lyase (adding GTP;phosphoenolpyruvate-forming) | H(+) + oxaloacetate + GTP ⇌ CO(2) + GDP(2-) + phosphoenolpyruvate | intracellular | 4.1.1.32 | Plabr_1936 | -
MNXR56605_i: pyruvate:ferredoxin 2-oxidoreductase (CoA-acetylating) | H(+) + CO(2) + reduced ferredoxin + acetyl-CoA(4-) ⇌ CoA + oxidized ferredoxin + pyruvate | intracellular | 1.2.7.-, 1.2.7.1 | Plabr_0429 or Plabr_4532 or Plabr_4533 or Plabr_4534 | -
MNXR4545_i: ATP:pyruvate 2-O-phosphotransferase | pyruvate + ATP ⇌ H(+) + ADP + phosphoenolpyruvate | intracellular | 2.7.1.40 | Plabr_0461 or Plabr_2660 or MetaCyc_GH5Q_469_MONOMER | -
MNXR1898_i: 2-phospho-D-glycerate hydro-lyase (phosphoenolpyruvate-forming) | H2O + phosphoenolpyruvate ⇌ 2-phospho-D-glycerate | intracellular | 4.2.1.11 | Plabr_0609 or MetaCyc_GH5Q_620_MONOMER | -
MNXR4195_i: 2-Phospho-D-glycerate 2,3-phosphomutase | 3-phospho-D-glycerate ⇌ 2-phospho-D-glycerate | intracellular | 5.4.2.1, 5.4.2.4 | Plabr_0071 or Plabr_1448 or Plabr_1605 or Plabr_2414 or MetaCyc_GH5Q_1628_MONOMER or MetaCyc_GH5Q_2447_MONOMER or MetaCyc_GH5Q_72_MONOMER or MetaCyc_GH5Q_1468_MONOMER | -
MNXR57656_i: ITP:oxaloacetate carboxy-lyase (adding ITP; phosphoenolpyruvate-forming) | H(+) + CO(2) + phosphoenolpyruvate + IDP ⇌ ITP(3-) + oxaloacetate | intracellular | 4.1.1.32, 4.1.1.49 | Plabr_1936 | -
MNXR3215_i: (S)-Lactate:NAD+ oxidoreductase | H(+) + NADH(2-) + pyruvate ⇌ (S)-lactate + NAD(+) | intracellular | 1.1.1.27 | MetaCyc_GH5Q_1675_MONOMER | -
MNXR657_i: Acetaldehyde:NAD+ oxidoreductase | H2O + acetaldehyde + NAD(+) ⇌ 2 H(+) + NADH(2-) + acetate | intracellular | 1.17.1.4, 1.2.1.18, 1.2.1.19, 1.2.1.21, 1.2.1.22, 1.2.1.24, 1.2.1.28, 1.2.1.3, 1.2.1.31, 1.2.1.32, 1.2.1.36, 1.2.1.39, 1.2.1.41, 1.2.1.46, 1.2.1.47, 1.2.1.48, 1.2.1.5, 1.2.1.69, 1.2.1.8, 1.5.1.12 | MetaCyc_GH5Q_21_MONOMER or MetaCyc_GH5Q_1692_MONOMER | -
MNXR453_i: Acetate:CoA ligase (AMP-forming) | diphosphate(3-) + AMP + acetyl-CoA(4-) ⇌ CoA + acetate + ATP | intracellular | 6.2.1.1 | Plabr_0856 or MetaCyc_GH5Q_869_MONOMER | -
MNXR9724_i: Acetate:CoA ligase (ADP-forming) | CoA + acetate + ATP ⇌ acetyl-CoA(4-) + ADP + phosphate | intracellular | 6.2.1.13 | Plabr_0856 | -
MNXR658_i: Acetaldehyde:NADP+ oxidoreductase | H2O + NADP(+) + acetaldehyde ⇌ 2 H(+) + acetate + NADPH | intracellular | 1.2.1.3, 1.2.1.4, 1.2.1.5 | - | -
MNXR39694_i: ATP:D-fructose-6-phosphate 1-phosphotransferase | H(+) + D-fructofuranose 1,6-bisphosphate(4-) + ADP ⇌ ATP + beta-D-fructofuranose 6-phosphate(2-) | intracellular | 2.7.1.11 | Plabr_0467 or Plabr_2332 or Plabr_3824 or MetaCyc_GH5Q_2365_MONOMER | -
MNXR39683_i: D-Fructose-1,6-bisphosphate 1-phosphohydrolase | H2O + D-fructofuranose 1,6-bisphosphate(4-) ⇌ beta-D-fructofuranose 6-phosphate(2-) + phosphate | intracellular | 3.1.3.11 | Plabr_3824 or Plabr_0467 or Plabr_2332 or MetaCyc_GH5Q_3868_MONOMER | -
MNXR35757_i: alpha-D-Glucose 6-phosphate ketol-isomerase | beta-D-fructofuranose 6-phosphate(2-) ⇌ alpha-D-glucose 6-phosphate(2-) | intracellular | 5.3.1.9 | Plabr_3532 or MetaCyc_GH5Q_3574_MONOMER | -
MNXR6501_i: alpha-D-Glucose 6-phosphate ketol-isomerase | alpha-D-glucose 6-phosphate(2-) ⇌ beta-D-glucose 6-phosphate(2-) | intracellular | 5.1.3.15, 5.3.1.9 | Plabr_3532 | -
MNXR31472_i: D-glucose-6-phosphate aldose-ketose-isomerase | beta-D-fructofuranose 6-phosphate(2-) ⇌ beta-D-glucose 6-phosphate(2-) | intracellular | 5.3.1.9 | Plabr_3532 or MetaCyc_GH5Q_3574_MONOMER | -
MNXR5673_i: ATP:beta-D-glucose 6-phosphotransferase | H(+) + beta-D-glucose 6-phosphate(2-) + ADP ⇌ beta-D-glucose + ATP | intracellular | 2.7.1.1, 2.7.1.2 | Plabr_1369 or Plabr_2675 or MetaCyc_GH5Q_1388_MONOMER or MetaCyc_GH5Q_2709_MONOMER | -
MNXR6549_i: D-glucose 1-epimerase | beta-D-glucose ⇌ alpha-D-glucose | intracellular | 5.1.3.3 | Plabr_3755 | -
MNXR14890_i: ATP:alpha-D-glucose 6-phosphotransferase | H(+) + alpha-D-glucose 6-phosphate(2-) + ADP ⇌ ATP + alpha-D-glucose | intracellular | 2.7.1.1, 2.7.1.2 | Plabr_1369 or Plabr_2675 | -
MNXR14892_i: alpha-D-Glucose 6-phosphate phosphohydrolase | H2O + alpha-D-glucose 6-phosphate(2-) ⇌ phosphate + alpha-D-glucose | intracellular | 3.1.3.9 | Plabr_1369 or Plabr_2675 | -
MNXR14977_i: Polyphosphate:D-glucose 6-phosphotransferase | an oligophosphate + alpha-D-glucose ⇌ an oligophosphate + alpha-D-glucose 6-phosphate(2-) | intracellular | 2.7.1.63 | Plabr_1369 or Plabr_2675 | -
MNXR14975_i: Polyphosphate:D-glucose 6-phosphotransferase | beta-D-glucose + an oligophosphate ⇌ an oligophosphate + beta-D-glucose 6-phosphate(2-) | intracellular | 2.7.1.63 | Plabr_1369 or Plabr_2675 | -
MNXR18585_i: ADP:D-glucose 6-phosphotransferase | H(+) + AMP + beta-D-glucose 6-phosphate(2-) ⇌ beta-D-glucose + ADP | intracellular | 2.7.1.147 | Plabr_1369 or Plabr_2675 | -
MNXR18584_i: ADP:D-glucose 6-phosphotransferase | H(+) + AMP + alpha-D-glucose 6-phosphate(2-) ⇌ ADP + alpha-D-glucose | intracellular | 2.7.1.147 | Plabr_1369 or Plabr_2675 | -
MNXR34277_i: alpha-D-Glucose 1-phosphate 1,6-phosphomutase | alpha-D-glucose 6-phosphate(2-) ⇌ alpha-D-glucose 1-phosphate(2-) | intracellular | 5.4.2.10, 5.4.2.2, 5.4.2.5, 5.4.2.6, 5.4.2.8 | MetaCyc_GH5Q_536_MONOMER or MetaCyc_GH5Q_2830_MONOMER | -
MNXR39702_i: ADP:D-fructose-6-phosphate 1-phosphotransferase | H(+) + AMP + D-fructofuranose 1,6-bisphosphate(4-) ⇌ ADP + beta-D-fructofuranose 6-phosphate(2-) | intracellular | 2.7.1.146 | Plabr_0467 or Plabr_2332 or Plabr_3824 | -
MNXR4189_i: ATP:3-phospho-D-glycerate 1-phosphotransferase | 3-phosphonato-D-glyceroyl phosphate(4-) + ADP ⇌ 3-phospho-D-glycerate + ATP | intracellular | 2.7.2.3 | Plabr_0759 or MetaCyc_GH5Q_772_MONOMER | -